A KEGG organism pathway
Organism: Haloarcula hispanica ATCC 33960 (Prokaryotes > Archaea > Methanobacteriota > Haloarcula)
Projected from a reference pathway through KEGG orthologs, so not all of it need apply to this organism.

[Genes]
* eif2A (HAH_0730): translation initiation factor IF-2 subunit alpha [K03237]
* eif2B1 (HAH_0888): translation initiation factor IF-2 subunit beta [K03238]
* eif2B2 (HAH_1729): translation initiation factor IF-2 subunit beta [K03238]
* eif2G (HAH_0106): translation initiation factor IF-2 subunit gamma [K03242]
* HAH_0738: tRNA-Met [K14230]
* HAH_2171: tRNA-Met [K14230]
* HAH_2749: tRNA-Met [K14230]
* dnaK1 (HAH_0579): chaperone protein DnaK [K04043]
* dnaK2 (HAH_4198): chaperone protein DnaK [K04043]
* thsA1 (HAH_0157): thermosome alpha subunit [K04077; EC 5.6.1.7]
* thsB (HAH_0200): thermosome beta subunit [K04077; EC 5.6.1.7]
* thsA2 (HAH_2341): thermosome alpha subunit [K04077; EC 5.6.1.7]

Name of this pathway: Integrated stress response (ISR) signaling pathway - Haloarcula hispanica ATCC 33960
KEGG pathway hhi04156
Class: Cellular Processes > Cell growth and death
